One subsystem of 1528099.142 (emmamglass/ProbioticsAndWomensHealth), a genome-scale metabolic model of Lawsonella clevelandensis: 5 reactions and 5 genes.
The model file names no subsystems; reactions are grouped by the subsystem or pathway that their identifiers have in BiGG, VMH, KEGG or MetaCyc, so a group may be only a fragment of its pathway.
The model names genes by KEGG entries, such as mes:Meso_1317. These are probably homologs, not this organism's own genes.

1. 3,4-Dihydroxyphenylglycolaldehyde Reductase, EC 1.1.1.1
   3,4-Dihydroxymandelaldehyde + NADH + H+ <-> 3,4-Dihydroxyphenylethyleneglycol + NAD  (cytosol)
   Genes: mes:Meso_1317 or lbj:LBJ_2359

2. 5-Oxopent-3-ene-1,2,5-tricarboxylate carboxy-lyase, EC 4.1.1.68
   5-Carboxy-2-oxohept-3-enedioate + H+ -> 2-Hydroxyhepta-2,4-dienedioate + CO2  (cytosol)
   Genes: sti:Sthe_2803

3. rxn02885, EC 5.3.2.M1, 5.3.3.-
   2-Oxohept-3-enedioate <-> 2-Hydroxyhepta-2,4-dienedioate  (cytosol)
   Genes: sti:Sthe_2803

4. 3,4-Dihydroxy-L-Phenylalanine:Oxygen 4,5-Oxidoreductase (Recyclizing), EC 1.13.11.-, 1.13.11.29
   L-Dopa + O2 -> 4-(L-Alanin-3-yl)-2-hydroxy-cis,cis-muconate 6-semialdehyde + H+  (cytosol)
   Genes: mtv:RVBD_0781

5. L-Tyrosine Phenol-Lyase (Deaminating; Pyruvate-Forming), EC 4.1.99.2
   L-Tyrosine + H2O -> Phenol + NH3 + Pyruvate  (cytosol)
   Genes: cbq:AL705_05405

Subsystem: Tyrosine metabolism